Pathway: alpha-Linolenic acid metabolism - Acinetobacter sp. C32I
KEGG pathway accx00592
Organism: Acinetobacter sp. C32I
The steps and any description are KEGG's general ones. This genome's genes are matched to them by orthology.
Only part of this genome's gene assignments is listed here.
Class: Metabolism > Lipid metabolism

## Reactions
3-Oxo-OPC8-CoA => OPC6-CoA. OPC6-CoA + Acetyl-CoA <=> CoA + 3-Oxo-OPC8-CoA (R07891, EC 2.3.1.16). Catalysed by acetyl-CoA acyltransferase: fadA (NDN13_16130).
3-Oxo-OPC6-CoA => OPC4-CoA. OPC4-CoA + Acetyl-CoA <=> CoA + 3-Oxo-OPC6-CoA (R07895, EC 2.3.1.16). Catalysed by acetyl-CoA acyltransferase: fadA.
3-Oxo-OPC4-CoA => (+)-7-Isojasmonic acid CoA. (+)-7-Isojasmonic acid CoA + Acetyl-CoA <=> CoA + 3-Oxo-OPC4-CoA (R07899, EC 2.3.1.16). Catalysed by acetyl-CoA acyltransferase: fadA.
